L-ascorbate biosynthesis VI (engineered pathway) in Serinicoccus marinus
Subsystem of Serinicoccus-marinus (paromita98/RECONSTRUCTION-OF-GENOME-SCALE-METABOLIC-MODEL), a genome-scale metabolic model of Serinicoccus marinus. It holds 3 reactions and 1 gene.

reaction | equation | compartment | EC | gene rule | PMID
rxn04056_c0: 2-dehydro-D-gluconate:NADP+ 2-oxidoreductase | NADP + 2-Dehydro-D-gluconate <-> H+ + NADPH + 2,5-diketo-D-gluconate | cytosol | 1.1.1.274 | NZ_CP043808_1_1669640_1670455 | -
rxn08345_c0: 2-dehydro-L-idonate:NADP+ 5-oxidoreductase | H+ + NADPH + 2,5-diketo-D-gluconate <-> NADP + 2-Dehydro-L-gulonate | cytosol | 1.1.1.274 | NZ_CP043808_1_1669640_1670455 | -
rxn15833_c0: 2-dehydro-L-idonate:NADP+ 5-oxidoreductase | NADP + 2-Dehydro-D-galactonate <-> H+ + NADPH + 2,5-diketo-D-gluconate | cytosol | 1.1.1.274 | NZ_CP043808_1_1669640_1670455 | -